One subsystem of iUMNK88_1353 (pascalaldo/bigg_models_data), a genome-scale metabolic model of an organism or community that the file does not name: 53 reactions and 5 genes.

1. O-acetyl-L-serine sulfhydrylase, EC 2.5.1.47
   Thiosulfate + O-Acetyl-L-serine -> Acetate + S-Sulfo-L-cysteine  (cytosol)
   Genes: UMNK88_3023

2. glutathione peroxidase
   Hydrogen peroxide + 2 Reduced glutathione -> Oxidized glutathione + 2 H2O  (cytosol)
   Genes: UMNK88_2173

3. agmatine/putrescine antiporter (periplasm)
   Agmatine [periplasm] + Putrescine [cytosol] <-> Agmatine [cytosol] + Putrescine [periplasm]
   Genes: UMNK88_605

4. diguanylate cyclase
   2 GTP -> cdigmp + 2 Diphosphate  (cytosol)
   Genes: UMNK88_1934 or UMNK88_1932

5. fe[e] Exchange
   Iron -> fe_e  (extracellular space)

Boundary reactions, extracellular space, leaves the system: 4-Hydroxyphenylacetate; 4-Aminobenzoate; cis-Aconitate; tricarballylate; Ferrioxamine-B; Trithionate; 4-Hydroxy-L-threonine; Ferrioxamine-E; Phosphoenolpyruvate; 2-3-dihydroxybenzoylserine trimer; Tetrathionate; Salmochelin-S4; D-Tagatose; Oxaloacetate; Salmochelin-S2-Fe-III; Ferrioxamine-E-fe; L-Cystine; 2-3-dihydroxybenzoylserine trimer-Fe-III; 2-Deoxy-D-ribose; Ferrioxamine-B-fe; Salmochelin-S4-Fe-III; D-Glycerate-2-phosphate; Formamide; Membrane LPS mixture; Salmochelin-SX; 2-Aminoethylphosphonate; Isocitrate; O-antigen-x20-core-oligosaccharide-lipid-A; residual-atoms-of-reaction-DMBZIDSYN; Ferrioxamine-G-fe; Salmochelin-S2; N-Ribosylnicotinamide; Aminoimidazole-riboside; 1-deoxy-D-xylulose; 3-Phospho-D-glycerate; Undecaprenyl diphosphate galactose-rhamnose-mannose-abequose; Undecaprenyl diphosphate galactose-rhamnose-mannose-abequose-acetyl; L-gulonate; Ferrioxamine-G; Benzoate; cellobiose; 1,3-Propanediol; D-Arabitol; Ribitol; Diacetyl; (R,R)-2,3-Butanediol; KO-KDO-LIPID A.

Boundary reactions, extracellular space, closed by default: Chitobiose.

Genes: UMNK88_3023, UMNK88_2173, UMNK88_605, UMNK88_1934, UMNK88_1932

Subsystem: Exchange